Base excision repair - Serratia sp. MYb239
KEGG pathway serm03410
Organism: Serratia sp. MYb239 (Prokaryotes > Bacteria > Enterobacteria > Serratia)
Projected from a reference pathway through KEGG orthologs, so not all of it need apply to this organism.
Class: Genetic Information Processing > Replication and repair

Genes
CLM71_10895: endonuclease III [K10773; EC 3.2.2.-, 4.2.99.18]
CLM71_18080: uracil-DNA glycosylase [K03648; EC 3.2.2.27]
CLM71_19715: A/G-specific adenine glycosylase [K03575; EC 3.2.2.31]
CLM71_23205: DNA-formamidopyrimidine glycosylase [K10563; EC 3.2.2.23, 4.2.99.18]
CLM71_17435: DNA-3-methyladenine glycosylase 2 [K13529; EC 3.2.2.21]
CLM71_00130: DNA-3-methyladenine glycosylase I [K01246; EC 3.2.2.20]
CLM71_20670: G/U mismatch-specific DNA glycosylase [K03649; EC 3.2.2.28]
CLM71_12805: exodeoxyribonuclease III [K01142; EC 3.1.11.2]
CLM71_15860: deoxyribonuclease IV [K01151; EC 3.1.21.2]
CLM71_23440: DNA polymerase I [K02335; EC 2.7.7.7]
CLM71_19020: single-stranded-DNA-specific exonuclease RecJ [K07462; EC 3.1.-.-]
CLM71_23320: NAD-dependent DNA ligase LigB [K01972; EC 6.5.1.2]
ligA (CLM71_17045): DNA ligase (NAD(+)) LigA [K01972; EC 6.5.1.2]
